BmicrotiRI (maureencarey/paradigm): genome-scale metabolic model of an organism or community that the file does not name
File gf_BmicrotiRI.xml in the GitHub repository maureencarey/paradigm.

The model has 1108 reactions, 1070 metabolites and 286 genes. Metabolites by compartment: cytosol 935, extracellular space 120, periplasm 10, mitochondrion 4, extracellular 1.
The model file names no subsystems; reactions are grouped by the subsystem or pathway that their identifiers have in BiGG, VMH, KEGG or MetaCyc, so a group may be only a fragment of its pathway.

Subsystems (reactions, genes):
- Reactions with no subsystem: 164, 58
- Exchange and demand reactions: 122, 0
- Transport: 89, 22
- Nucleotide Salvage Pathway: 68, 30
- Glycerophospholipid metabolism: 63, 12
- Cofactor and Prosthetic Group Biosynthesis: 63, 44
- Transport, extracellular: 50, 8
- Cell Envelope Biosynthesis: 27, 7
- Glycolysis / Gluconeogenesis: 21, 20
- Alternate Carbon Metabolism: 20, 14
- tRNA charging: 20, 34
- Glycerolipid metabolism: 20, 5
- Purine and Pyrimidine Biosynthesis: 19, 17
- Tyrosine, Tryptophan, and Phenylalanine Metabolism: 18, 3
- Citric Acid Cycle: 14, 13
- Oxidative Phosphorylation: 12, 14
- Phospholipid Biosynthesis: 12, 11
- Lipids: 12, 4
- Pentose phosphate pathway: 9, 5
- Fatty acid activation: 8, 3
- Purine metabolism: 8, 8
- Nucleotides: 8, 6
- N-Glycan biosynthesis: 8, 3
- Tryptophan metabolism: 8, 0
- Glutamate metabolism: 7, 7
- Sphingolipid metabolism: 7, 3
- Transport, Inner Membrane: 7, 1
- Cysteine Metabolism: 7, 16
- Membrane Lipid Metabolism: 6, 3
- Methionine Metabolism: 6, 5
- Fatty acid biosynthesis: 6, 2
- Energy Metabolism: 6, 4
- Fatty Acid Metabolism: 6, 4
- Arginine and proline metabolism: 5, 3
- Lipopolysaccharide Biosynthesis / Recycling: 5, 3
- Cholesterol metabolism: 5, 3
- Phosphoglycerolipid metabolism: 5, 0
- Alanine and Aspartate Metabolism: 4, 5
- Folate Metabolism: 4, 3
- Anaplerotic Reactions: 4, 2
- Glycine, serine and threonine metabolism: 4, 3
- Lipid & Cell Wall Metabolism: 4, 2
- Vitamins & Cofactor Biosynthesis: 4, 1
- Membrane bioenergetics: 4, 3
- Pyruvate metabolism: 4, 2
- Sterol Metabolism: 4, 3
- Lysine metabolism: 4, 3
- Glycine and Serine Metabolism: 4, 1
- Valine, leucine, and isoleucine metabolism: 4, 2
- Transport, Mitochondrial: 3, 2
- Histidine metabolism: 3, 3
- Nucleotide Metabolism: 3, 3
- Drug metabolism - other enzymes: 3, 3
- Selenoamino acid metabolism: 3, 2
- Vitamin B6 metabolism: 3, 1
- TCA cycle: 3, 4
- Fructose and mannose metabolism: 3, 2
- Valine, leucine and isoleucine degradation: 3, 4
- One carbon pool by folate: 3, 1
- Folate biosynthesis: 3, 1
- Glutathione metabolism: 3, 0
- Threonine and Lysine Metabolism: 3, 0
- Amino Acid Metabolism: 3, 0
- Biomass and maintenance functions: 2, 4
- Teichoic acid biosynthesis: 2, 2
- Redox Metabolism: 2, 1
- Inositol phosphate metabolism: 2, 1
- Nitrogen metabolism: 2, 1
- Pantothenate and CoA biosynthesis: 2, 1
- Fatty Acid Degradation: 2, 1
- Starch and sucrose metabolism: 2, 2
- Methylglyoxal Metabolism: 2, 3
- NAD Metabolism: 2, 2
- Phospholipid Metabolism: 2, 1
- Polyprenyl Metabolism: 2, 2
- Central Metabolism: 2, 1
- Respiratory chain: 2, 2
- Aminosugars metabolism: 1, 1
- Ubiquinone Biosynthesis: 1, 1
- iron metabolism: 1, 1
- Gluconeogenesis: 1, 3
- Cofactor recycling: 1, 1
- Transport, mitochondria: 1, 1
- Benzoate degradation: 1, 1
- ROS Detoxification: 1, 2
- Cofactor and Prosthetic Group Metabolism: 1, 4
- Riboflavin metabolism: 1, 1
- tRNA Metabolism: 1, 1
- Cofactor and Prosthetic Group Biosynthesis, Pantothenate and CoA Biosynthesis: 1, 1
- Nucleotides and nucleic acids: 1, 1
- Phosphate and sulfur: 1, 1
- Inorganic Ion Transport and Metabolism: 1, 1
- Other Amino Acid Metabolism: 1, 1
- Tetrahydrobiopterin: 1, 1
- Quinone Biosynthesis: 1, 4
- Phenylalanine metabolism: 1, 1
- Carbohydrates and related molecules: 1, 1
- Nitrite metabolism: 1, 1
- Transport of unknown mechanism: 1, 1
- Terpenoid backbone biosynthesis: 1, 1
- Pyrimidine metabolism: 1, 1
- Alanine, aspartate and glutamate metabolism: 1, 1
- Lipid Metabolism: 1, 2
- Translation: 1, 1
- Thiamin Biosynthesis: 1, 1
- Vitamins and Cofactor Biosynthesis: 1, 1
- Photosynthesis: 1, 2
- Biosynthesis of unsaturated fatty acids: 1, 1
- Cofactor biosynthesis: Riboflavin biosynthesis: 1, 2
- Alternate Carbon, Butanediol Metabolism: 1, 3
- Secondary transporters: 1, 0
- Pyruvate metabolism;Glyoxylate metabolism: 1, 0
- FUM transport: 1, 0
- Fatty acid synthesis: 1, 0
- Intracellular demand: 1, 0
- Pyridoxine Metabolism: 1, 0
- UREA CYCLE: 1, 0
- Hydrogen production: 1, 0
- Amino acid metabolism: Valine, Leucine and Isoleucine biosynthesis: 1, 0
- Calvin cycle/Pentose phosphate pathway: 1, 0
- Arginine and proline metabolism;Urea cycle and metabolism of amino groups: 1, 0
- Pyruvate Met: 1, 0
- SOB reactions: 1, 0
- Phenylalanine, tyrosine and tryptophan biosynthesis: 1, 0
- Glyoxylate and dicarboxylate metabolism: 1, 0
- Wood Ljungadhl Pathway: 1, 0

Biomass reaction generic_biomass: 0.1364 L-Alanine + 0.1349 L-Arginine + 0.6245 L-Asparagine + 0.2994 L-Aspartate + 60.01 ATP + 0.0674 L-Cysteine + 0.1353 L-Glutamine + 0.3505 L-Glutamate + 0.1827 Glycine + 0.1063 L-Histidine + 0.3566 L-Isoleucine + 0.3405 L-Leucine + 0.5124 L-Lysine + 0.1019 L-Methionine + 0.1823 L-Phenylalanine + 0.1085 L-Proline + 0.3055 L-Serine + 0.2045 L-Threonine + 0.02095 L-Tryptophan + 0.1379 L-Tyrosine + 0.203 L-Valine => 59.81 ADP + biomass + 59.81 H+ + 59.806 Phosphate

Biomass reaction protein aggregate reaction for biomass: 0.1364 L-Alanyl-tRNA(Ala) + 0.1349 L-Arginyl-tRNA(Arg) + 0.6245 L-Asparaginyl-tRNA(Asn) + 0.2994 L-Aspartyl-tRNA(Asp) + 0.0674 L-Cysteinyl-tRNA(Cys) + 0.1 N Formylmethionyl tRNA + 0.1353 L-Glutaminyl-tRNA(Gln) + 0.3505 L-Glutamyl-tRNA(Glu) + 0.1827 Glycyl-tRNA(Gly) + 0.1063 L-Histidyl-tRNA(His) + 0.3566 L-Isoleucyl-tRNA(Ile) + 0.3405 L-Leucyl-tRNA(Leu) + 0.5124 L-Lysine-tRNA (Lys) + 0.1019 L-Methionyl-tRNA (Met) + 0.1823 L-Phenylalanyl-tRNA(Phe) + 0.1085 L-Prolyl-tRNA(Pro) + 0.3055 L-Seryl-tRNA(Ser) + 0.2045 L-Threonyl-tRNA(Thr) + 0.02095 L-Tryptophanyl-tRNA(Trp) + 0.1379 L-Tyrosyl-tRNA(Tyr) + 0.203 L-Valyl-tRNA(Val) => protein